Model Exported from COBRA Toolbox (Ampholyt/ppa-yli-comparison): Transport, mitochondrion
Organism: Yarrowia lipolytica CLIB122
101 reactions and 25 genes.

1. 3-hexaprenyl-4,5-dihydroxybenzoate transport
   3-hexaprenyl-4,5-dihydroxybenzoic acid (m110) ⇌ 3-hexaprenyl-4,5-dihydroxybenzoic acid (m939)  (cytoplasm)

2. ADP/ATP transporter
   ATP (m46) + ADP (m143) ⇌ ATP (m141) + ADP (m197)  (cytoplasm)
   Genes: YALI0A10659g or YALI0D08228g or YALI0F19712g

3. carnithine-acetylcarnithine carrier
   O-acetylcarnitine (m370) + (R)-carnitine (m374) → (R)-carnitine (m369) + O-acetylcarnitine (m373)  (cytoplasm)
   Genes: YALI0C02431g

4. coenzyme A transport
   CoA (m69) → CoA (m73)  (cytoplasm)
   Genes: YALI0F15433g

5. CTP transport
   H+_p+1 (m10) + CTP (m406) + CMP (m1038) → H+_p+1 (m28) + CMP (m95) + CTP (m1039)  (cytoplasm)
   Genes: YALI0F05500g

6. aspartate transport
   H+_p+1 (m10) + L-aspartate (m267) ⇌ H+_p+1 (m28) + L-aspartate (m329)  (cytoplasm)
   Genes: YALI0D26147g

7. aspartate-glutamate transporter
   L-glutamate (m50) + L-aspartate (m329) → L-glutamate (m29) + L-aspartate (m267)  (cytoplasm)
   Genes: YALI0D26147g

8. CTP/CMP antiport
   2 H+_p+1 (m10) + CTP (m406) + CMP (m1038) → 2 H+_p+1 (m28) + CMP (m95) + CTP (m1039)  (cytoplasm)
   Genes: YALI0F05500g

9. D-lactate transport
   (R)-lactate (m1) + H+_p+1 (m10) → (R)-lactate (m5) + H+_p+1 (m28)  (cytoplasm)

10. D-lactate/pyruvate antiport
   (R)-lactate (m1) + pyruvate (m6) ⇌ pyruvate (m4) + (R)-lactate (m5)  (cytoplasm)

11. pyruvate transport
   pyruvate (m4) + H+_p+1 (m10) → pyruvate (m6) + H+_p+1 (m28)  (cytoplasm)

12. fadH2 transport
   FADH2 (m566) → FADH2 (m1048)  (cytoplasm)
   Genes: YALI0A16863g

13. GTP/GDP translocase
   H+_p+1 (m10) + GDP (m261) + GTP (m266) → H+_p+1 (m28) + GTP (m260) + GDP (m268)  (cytoplasm)
   Genes: YALI0C14498g

14. iron (II) transport
   iron (m948) → iron (m523)  (cytoplasm)

15. isopentenyl diphosphate transport
   isopentenyl diphosphate (m491) ⇌ isopentenyl diphosphate (m984)  (cytoplasm)

16. L-glutamate transport
   H+_p+1 (m10) + L-glutamate (m50) → H+_p+1 (m28) + L-glutamate (m29)  (cytoplasm)
   Genes: YALI0D26147g

17. L-lactate transport
   (S)-lactate (m7) ⇌ (S)-lactate (m1078)  (cytoplasm)
   Genes: YALI0C15488g or YALI0C21406g or YALI0D20108g or YALI0D24607g

18. NAD transport
   NAD (m122) → NAD (m27)  (cytoplasm)
   Genes: YALI0E16478g or YALI0E16478g

19. NAD transport
   NAD (m122) + dAMP (m1093) → NAD (m27) + dAMP (m89)  (cytoplasm)
   Genes: YALI0E16478g

20. NAD transport
   AMP (m48) + NAD (m122) → NAD (m27) + AMP (m86)  (cytoplasm)
   Genes: YALI0E16478g

21. NAD transport
   NAD (m122) + dGMP (m1094) → NAD (m27) + dGMP (m465)  (cytoplasm)
   Genes: YALI0E16478g

22. ornithine transport
   H+_p+1 (m10) + ornithine (m851) → H+_p+1 (m28) + ornithine (m311)  (cytoplasm)
   Genes: YALI0D06798g

23. oxaloacetate transport
   H+_p+1 (m10) + oxaloacetate (m328) → H+_p+1 (m28) + oxaloacetate (m77)  (cytoplasm)
   Genes: YALI0E04048g

24. pentaprenyl diphosphate transport
   pentaprenyl diphosphate (m548) ⇌ pentaprenyl diphosphate (m985)  (cytoplasm)

25. phosphate transport
   H+_p+1 (m10) + phosphate (m35) → H+_p+1 (m28) + phosphate (m58)  (cytoplasm)
   Genes: YALI0C05753g or YALI0F14223g

26. S-adenosyl-L-methionine transport
   S-adenosyl-L-methionine (m256) ⇌ S-adenosyl-L-methionine (m60)  (cytoplasm)
   Genes: YALI0C19195g

27. succinate transport
   phosphate (m58) + succinate (m541) → phosphate (m35) + succinate (m810)  (cytoplasm)
   Genes: YALI0B03344g

28. succinate-fumarate transport
   fumarate (m537) + succinate (m541) → fumarate (m264) + succinate (m810)  (cytoplasm)
   Genes: YALI0E34672g

29. thiamine diphosphate transport
   TDP (m975) → TDP (m1116)  (cytoplasm)
   Genes: YALI0F20262g

30. UTP transport
   H+_p+1 (m10) + UTP (m439) + FMN (m928) + UMP (m1120) → H+_p+1 (m28) + UMP (m149) + FMN (m527) + UTP (m1121)  (cytoplasm)
   Genes: YALI0F05500g

31. UTP/UMP antiport
   2 H+_p+1 (m10) + UTP (m439) + UMP (m1120) → 2 H+_p+1 (m28) + UMP (m149) + UTP (m1121)  (cytoplasm)
   Genes: YALI0F05500g

32. 2-dehydro-3-deoxy-D-arabino-heptonate7-phohsphate transport
   7-phospho-2-dehydro-3-deoxy-D-arabino-heptonic acid (m100) ⇌ 7-phospho-2-dehydro-3-deoxy-D-arabino-heptonic acid (m57)  (cytoplasm)

33. 2-dehydropantoate transport
   2-dehydropantoate (m53) ⇌ 2-dehydropantoate (m125)  (cytoplasm)

34. 2-isopropylmalate transport
   2-isopropylmalate (m66) ⇌ 2-isopropylmalate (m72)  (cytoplasm)

35. 2-oxobutanoate transporter
   2-oxobutanoate (m442) ⇌ 2-oxobutanoate (m42)  (cytoplasm)

36. 3-carboxy-4-methyl-2-oxopentanoate transport
   (2S)-2-isopropyl-3-oxosuccinate (m80) ⇌ (2S)-2-isopropyl-3-oxosuccinate (m83)  (cytoplasm)

37. 3-methyl-2-oxopentanoate transport
   (S)-3-methyl-2-oxopentanoate (m744) ⇌ (S)-3-methyl-2-oxopentanoate (m489)  (cytoplasm)

38. 3-octaprenyl-4-hydroxybenzoate transport
   3-hexaprenyl-4-hydroxybenzoic acid (m108) ⇌ 3-hexaprenyl-4-hydroxybenzoic acid (m641)  (cytoplasm)

39. 4-aminobenzoate transport
   4-aminobenzoate (m132) ⇌ 4-aminobenzoate (m486)  (cytoplasm)

40. 4-aminobutanal transport
   4-aminobutanal (m469) ⇌ 4-aminobutanal (m303)  (cytoplasm)

41. 4-aminobutyrate transport
   gamma-aminobutyrate (m133) ⇌ gamma-aminobutyrate (m304)  (cytoplasm)

42. 4-hydroxy-2-oxoglutarate transport
   4-hydroxy-2-oxoglutarate (m760) ⇌ 4-hydroxy-2-oxoglutarate (m761)  (cytoplasm)

43. 4-hydroxybenzoate transport
   4-hydroxybenzoate (m366) ⇌ 4-hydroxybenzoate (m138)  (cytoplasm)

44. 5-aminolevulinate transport
   5-aminolevulinate (m900) ⇌ 5-aminolevulinate (m157)  (cytoplasm)

45. acetaldehyde transport
   acetaldehyde (m278) ⇌ acetaldehyde (m173)  (cytoplasm)

46. adenine transport
   adenine (m145) ⇌ adenine (m910)  (cytoplasm)

47. adenosine 3',5'-bisphosphate transport
   adenosine 3',5'-bismonophosphate (m85) ⇌ adenosine 3',5'-bismonophosphate (m1163)  (cytoplasm)

48. arginine transport
   H+_p+1 (m10) + L-arginine (m310) → H+_p+1 (m28) + L-arginine (m316)  (cytoplasm)

49. asparagine transport
   L-asparagine (m319) → L-asparagine (m322)  (cytoplasm)

50. CO2 transport
   CO2 (m82) ⇌ CO2 (m44)  (cytoplasm)

51. D-erythrose 4-phosphate transport
   D-erythrose 4-phosphate (m106) ⇌ D-erythrose 4-phosphate (m55)  (cytoplasm)

52. dhnpt transport
   7,8-dihydroneopterin (m283) ⇌ 7,8-dihydroneopterin (m482)  (cytoplasm)

53. dihydrofolate transport
   dihydrofolic acid (m478) ⇌ dihydrofolic acid (m480)  (cytoplasm)

54. dihydropteroate transport
   7,8-dihydropteroate (m481) ⇌ 7,8-dihydropteroate (m487)  (cytoplasm)

55. dihydroxyacetone phosphate transport
   dihydroxyacetone phosphate (m565) ⇌ dihydroxyacetone phosphate (m456)  (cytoplasm)

56. ethanol transport, mitochondrial
   ethanol (m275) ⇌ ethanol (m279)  (cytoplasm)

57. farnesyl diphosphate transport
   farnesyl diphosphate (m512) ⇌ farnesyl diphosphate (m610)  (cytoplasm)

58. formate transport
   formate (m533) → formate (m34)  (cytoplasm)

59. glycerol-3-phosphate shuttle
   glycerol 3-phosphate (m562) ⇌ glycerol 3-phosphate (m564)  (cytoplasm)

60. glycine transport
   L-glycine (m272) → L-glycine (m155)  (cytoplasm)

61. glycoaldehyde transport
   glycolaldehyde (m1147) ⇌ glycolaldehyde (m483)  (cytoplasm)

62. guanine transport
   guanine (m595) ⇌ guanine (m916)  (cytoplasm)

63. guanosine transport
   guanosine (m593) → guanosine (m915)  (cytoplasm)

64. L-histidine transport, mitochondrial
   L-histidine (m615) → L-histidine (m620)  (cytoplasm)

65. hydroxymethylglutaryl-CoA transport
   3-hydroxy-3-methylglutaryl-CoA (m646) ⇌ 3-hydroxy-3-methylglutaryl-CoA (m648)  (cytoplasm)

66. indole-3-acetate transport
   indole-3-acetate (m1259) ⇌ indole-3-acetate (m1260)  (cytoplasm)

67. isoamyl alcohol transport
   isoamylol (m1276) ⇌ isoamylol (m1278)  (cytoplasm)

68. L-alanine transport
   L-alanine (m756) → L-alanine (m114)  (cytoplasm)

69. L-carnitine transport
   (R)-carnitine (m374) → (R)-carnitine (m369)  (cytoplasm)

70. L-erythro-4-hydroxyglutamate transport
   erythro-4-hydroxy-L-glutamic acid (m759) ⇌ erythro-4-hydroxy-L-glutamic acid (m754)  (cytoplasm)

71. L-isoleucine transport
   L-isoleucine (m745) → L-isoleucine (m743)  (cytoplasm)

72. L-proline transport
   L-proline (m765) ⇌ L-proline (m904)  (cytoplasm)

73. lysine transport
   L-lysine (m793) → L-lysine (m796)  (cytoplasm)

74. methionine transport
   L-methionine (m808) → L-methionine (m74)  (cytoplasm)

75. NH3 transport
   ammonium (m38) ⇌ ammonium (m581)  (cytoplasm)

76. O-acetylcarnintine transport into mitochondria
   O-acetylcarnitine (m370) → O-acetylcarnitine (m373)  (cytoplasm)

77. O2 transport
   oxygen (m109) ⇌ oxygen (m64)  (cytoplasm)

78. panthetheine 4'-phosphate transport
   pantetheine 4'-phosphate (m854) ⇌ pantetheine 4'-phosphate (m1350)  (cytoplasm)

79. phenylalanine transport
   L-phenylalanine (m859) → L-phenylalanine (m863)  (cytoplasm)

80. protoporphyrinogen IX transport
   protoporphyrinogen (m438) ⇌ protoporphyrinogen (m907)  (cytoplasm)

81. PRPP transport
   PRPP (m253) ⇌ PRPP (m827)  (cytoplasm)

82. pyrophosphate transport
   diphosphate (m203) ⇌ diphosphate (m204)  (cytoplasm)

83. quinolinate transport
   quinolinate (m833) ⇌ quinolinate (m834)  (cytoplasm)

84. riboflavin transport
   riboflavin (m926) → riboflavin (m927)  (cytoplasm)

85. S-adenosyl-L-homocysteine transport
   S-adenosyl-L-homocysteine (m255) ⇌ S-adenosyl-L-homocysteine (m62)  (cytoplasm)

86. serine transport
   L-serine (m441) → L-serine (m582)  (cytoplasm)

87. threonine transport
   L-threonine (m770) → L-threonine (m771)  (cytoplasm)

88. tryptophan transport
   L-tryptophan (m772) → L-tryptophan (m989)  (cytoplasm)

89. tyrosine transport
   L-tyrosine (m992) → L-tyrosine (m997)  (cytoplasm)

90. valine transport
   L-valine (m1008) ⇌ L-valine (m1009)  (cytoplasm)

91. water diffusion
   H2O (m32) ⇌ H2O (m26)  (cytoplasm)

92. proton leak
   H+_p+1 (m10) → H+_p+1 (m28)  (cytoplasm)

93. heme a transport
   heme a (m609) ⇌ heme a (m1635)  (cytoplasm)

94. Leucine transport
   L-leucine (m776) → L-leucine (m775)  (cytoplasm)

95. 2-oxoadipate and 2-oxoglutarate transport
   (S)-malate (m539) + 2-oxoadipic acid (m629) ⇌ 2-oxoadipic acid (m49) + (S)-malate (m538)  (cytoplasm)
   Genes: YALI0D02629g

96. citrate transport
   citrate (m435) + (S)-malate (m538) ⇌ citrate (m433) + (S)-malate (m539)  (cytoplasm)
   Genes: YALI0F26323g

97. AKG transporter, mitochonrial
   2-oxoglutarate (m51) + citrate (m433) ⇌ 2-oxoglutarate (m219) + citrate (m435)  (cytoplasm)
   Genes: YALI0B10736g

98. oxoglutarate/malate exchange
   2-oxoglutarate (m219) + (S)-malate (m539) → 2-oxoglutarate (m51) + (S)-malate (m538)  (cytoplasm)
   Genes: YALI0D02629g

99. citrate transport
   phosphoenolpyruvate (m56) + citrate (m435) ⇌ phosphoenolpyruvate (m107) + citrate (m433)  (cytoplasm)
   Genes: YALI0F26323g

100. citrate transport
   isocitrate (m410) + citrate (m435) ⇌ citrate (m433) + isocitrate (m738)  (cytoplasm)
   Genes: YALI0F26323g

101. malate transport
   phosphate (m58) + (S)-malate (m539) → phosphate (m35) + (S)-malate (m538)  (cytoplasm)
   Genes: YALI0B03344g

Genes: YALI0D02629g, YALI0A10659g, YALI0D08228g, YALI0F19712g, YALI0B10736g, YALI0D26147g, YALI0C02431g, YALI0F26323g, YALI0F15433g, YALI0F05500g, YALI0A16863g, YALI0C14498g, YALI0C15488g, YALI0C21406g, YALI0D20108g, YALI0D24607g, YALI0B03344g, YALI0E16478g, YALI0D06798g, YALI0E04048g, YALI0C05753g, YALI0F14223g, YALI0C19195g, YALI0E34672g, YALI0F20262g